Cardiolipin Biosynthesis CL(a-15:0/21:0/i-22:0/25:0) (SMP0339027)

Organism: Mus musculus
Category: Metabolite Pathway / Metabolic

Description:
Cardiolipin (CL) is an important component of the inner mitochondrial membrane where it constitutes about 20% of the total lipid composition. It is essential for the optimal function of numerous enzymes that are involved in mitochondrial energy metabolism (Wikipedia). Cardiolipin biosynthesis occurs mainly in the mitochondria, but there also exists an alternative synthesis route for CDP-diacylglycerol that takes place in the endoplasmic reticulum. This second route may supplement this pathway. All membrane-localized enzymes are coloured dark green in the image. First, dihydroxyacetone phosphate (or glycerone phosphate) from glycolysis is used by the cytosolic enzyme glycerol-3-phosphate dehydrogenase [NAD(+)] to synthesize sn-glycerol 3-phosphate. Second, the mitochondrial outer membrane enzyme glycerol-3-phosphate acyltransferase esterifies an acyl-group to the sn-1 position of sn-glycerol 3-phosphate to form 1-acyl-sn-glycerol 3-phosphate (lysophosphatidic acid or LPA). Third, the enzyme 1-acyl-sn-glycerol-3-phosphate acyltransferase converts LPA into phosphatidic acid (PA or 1,2-diacyl-sn-glycerol 3-phosphate) by esterifying an acyl-group to the sn-2 position of the glycerol backbone. PA is then transferred to the inner mitochondrial membrane to continue cardiolipin synthesis. Fourth, magnesium-dependent phosphatidate cytidylyltransferase catalyzes the conversion of PA into CDP-diacylglycerol. Fifth, CDP-diacylglycerol--glycerol-3-phosphate 3-phosphatidyltransferase synthesizes phosphatidylglycerophosphate (PGP). Sixth, phosphatidylglycerophosphatase and protein-tyrosine phosphatase dephosphorylates PGP to form phosphatidylglycerol (PG). Last, cardiolipin synthase catalyzes the synthesis of cardiolipin by transferring a phosphatidyl group from a second CDP-diacylglycerol to PG. It requires a divalent metal cation cofactor.

References:
PMID 3027100, PMID 3755721, PMID 3015943, PMID 1721057, PMID 16682971, PMID 16141072